One subsystem of AGORA2 Staphylococcus aureus A9754, a genome-scale metabolic model of Staphylococcus aureus A9754, version 2.01: 24 reactions and 18 genes.

1. 4-amino-4-deoxychorismate synthase, EC 2.6.1.85
   chorismate + L-glutamine → 4-amino-4-deoxychorismate + L-glutamate  (cytosol)
   Genes: 553590.4.1451_21.peg or 553590.4.1452_22.peg

2. 4-aminobenzoate synthase, EC 4.1.3.38
   4-amino-4-deoxychorismate → 4-Aminobenzoate + H+ + Pyruvate  (cytosol)
   Genes: 553590.4.1453.peg

3. dihydropteroate synthase, EC 2.5.1.15
   2-Amino-4-hydroxy-6-hydroxymethyl-7,8-dihydropteridine + 4-Aminobenzoate → Dihydropteroate + H2O  (cytosol)
   Genes: SKAG_RS16610

4. dihydrofolate synthase, EC 6.3.2.12
   ATP + Dihydropteroate + L-glutamate → ADP + 7,8-Dihydrofolate + H+ + phosphate  (cytosol)
   Genes: 553590.4.745_11_19.peg

5. dihydrofolate reductase, EC 1.5.1.3
   7,8-Dihydrofolate + NADP+ ⇌ Folate + NADPH  (cytosol)
   Genes: SKAG_RS18365

6. Dihydrofolate Reductase, EC 1.5.1.3
   7,8-Dihydrofolate + H+ + NADPH ⇌ NADP+ + 5,6,7,8-Tetrahydrofolate  (cytosol)
   Genes: 553590.4.2791_12.peg

7. TetrahydrofolateL-glutamate gamma-ligase (ADP-forming), EC 6.3.2.17
   ATP + L-glutamate + 5,6,7,8-Tetrahydrofolate → ADP + H+ + phosphate + Tetrahydrofolyl-[Glu](2)  (cytosol)
   Genes: 553590.4.745_11_19.peg

8. Formate-Tetrahydrofolate Ligase, EC 6.3.2.17
   ATP + Formate + 5,6,7,8-Tetrahydrofolate → 10-Formyltetrahydrofolate + ADP + phosphate  (cytosol)
   Genes: SKAG_RS14290

9. Folylpolyglutamate Synthetase (10Fthf), EC 6.3.2.17
   10-Formyltetrahydrofolate + ATP + 4 L-glutamate → 10-formyltetrahydrofolate-[Glu](5) + ADP + 3 H2O + H+ + phosphate  (cytosol)
   Genes: SKAG_RS08415 and SKAG_RS08415

10. Methenyltetrahydrofolate Cyclohydrolase, EC 3.5.4.9
   H2O + 5,10-Methenyltetrahydrofolate ⇌ 10-Formyltetrahydrofolate + H+  (cytosol)
   Genes: SKAG_RS14290 or (SKAG_RS05310 and SKAG_RS05310)

11. dihydropteroate synthase, EC 2.5.1.15
   2-Amino-4-hydroxy-6-hydroxymethyl-7,8-dihydropteridine diphosphate + 4-Aminobenzoate → Dihydropteroate + Diphosphate  (cytosol)
   Genes: 553590.4.2421.peg

12. alkaline phosphatase (Dihydroneopterin), EC 3.1.3.1
   7,8-dihydroneopterin 3-triphosphate(4-) + 3 H2O → Dihydroneopterin + 2 H+ + 3 phosphate  (cytosol)
   Genes: SKAG_RS13530

13. dihydroneopterin aldolase, EC 4.1.2.25
   Dihydroneopterin → 2-Amino-4-hydroxy-6-hydroxymethyl-7,8-dihydropteridine + glycolaldehyde  (cytosol)
   Genes: 553590.4.2422_7.peg

14. 2-amino-4-hydroxy-6-hydroxymethyldihydropteridine diphosphokinase, EC 2.7.6.3
   2-Amino-4-hydroxy-6-hydroxymethyl-7,8-dihydropteridine + ATP → 2-Amino-4-hydroxy-6-hydroxymethyl-7,8-dihydropteridine diphosphate + AMP + H+  (cytosol)
   Genes: 553590.4.2423.peg

15. Meso-diaminopimelate D-dehydrogenase, EC 1.4.1.16
   meso-2,6-Diaminoheptanedioate + H2O + NADP+ ⇌ H+ + L-2-Amino-6-oxopimelate + NADPH + Ammonium  (cytosol)
   Genes: 553590.4.2773.peg

16. Dihydroneopterin triphosphate pyrophosphatase, EC 3.6.1.-
   7,8-dihydroneopterin 3-triphosphate(4-) + H2O → Dihydroneopterin monophosphate + H+ + Diphosphate  (cytosol)

17. Dihydroneopterin monophosphate dephosphorylase, EC 3.6.1.-
   Dihydroneopterin monophosphate + H2O → Dihydroneopterin + phosphate  (cytosol)

18. 5-Formethyltetrahydrofolate Cyclo-Ligase, EC 6.3.3.2
   5-formyltetrahydrofolate(2-) + ATP → ADP + 5,10-Methenyltetrahydrofolate + phosphate  (cytosol)
   Genes: SKAG_RS07905

19. Methylenetetrahydrofolate Dehydrogenase (NADP), EC 1.5.1.5
   5,10-Methylenetetrahydrofolate + NADP+ ⇌ 5,10-Methenyltetrahydrofolate + NADPH  (cytosol)
   Genes: SKAG_RS05310 and SKAG_RS05310

20. methylenetetrahydrofolate reductase NADPH2, EC 1.5.1.20
   5-Methyltetrahydrofolate + NADP+ ⇌ 2 H+ + 5,10-Methylenetetrahydrofolate + NADPH  (cytosol)
   Genes: SKAG_RS14830

21. GTP 7, 8-8, 9-Dihydrolase, EC 3.5.4.16
   GTP + H2O → Formamidopyrimidine nucleoside triphosphate  (cytosol)
   Genes: SKAG_RS11000

22. Formamidopyrimidine Nucleoside Triphosphate 7, 8-8, 9-Dihydrolase, EC 3.5.4.16
   Formamidopyrimidine nucleoside triphosphate + H2O → 2,5-Diaminopyrimidine nucleoside triphosphate + Formate + H+  (cytosol)
   Genes: SKAG_RS11000

23. GTP 7, 8-8, 9-Dihydrolase, EC 3.5.4.16
   2,5-Diaminopyrimidine nucleoside triphosphate → 2,5-Diamino-6-(5-triphosphoryl-3,4-trihydroxy-2-oxopentyl)- amino-4-oxopyrimidine  (cytosol)
   Genes: SKAG_RS11000

24. 2-Amino-4-Hydroxy-6- (Erythro-1, 2, 3-Trihydroxypropyl) Dihydropteridine Triphosphate 7, 8-8, 9-Dihydrolase, EC 3.5.4.16
   7,8-dihydroneopterin 3-triphosphate(4-) + H2O → 2,5-Diamino-6-(5-triphosphoryl-3,4-trihydroxy-2-oxopentyl)- amino-4-oxopyrimidine  (cytosol)
   Genes: SKAG_RS11000

Genes: 553590.4.1453.peg, 553590.4.1451_21.peg, 553590.4.1452_22.peg, SKAG_RS13530, 553590.4.2773.peg, SKAG_RS18365, 553590.4.2791_12.peg, 553590.4.745_11_19.peg, 553590.4.2422_7.peg, SKAG_RS16610, 553590.4.2421.peg, SKAG_RS08415, SKAG_RS07905, SKAG_RS14290, 553590.4.2423.peg, SKAG_RS14830, SKAG_RS05310, SKAG_RS11000

Subsystem: Folate metabolism